KBase model GCF_001318345.1: Inositol phosphate metabolism
Organism: Bacteroides cellulosilyticus
3 reactions and 2 genes.
The model file names no subsystems; reactions are grouped by the subsystem or pathway that their identifiers have in BiGG, VMH, KEGG or MetaCyc, so a group may be only a fragment of its pathway.

reaction | equation | compartment | EC | gene rule | PMID
1D-myo-Inositol 1-phosphate phosphohydrolase | H2O + Inositol 1-phosphate → Phosphate + L-Inositol | cytosol | 3.1.3.25 | BcellWH2_RS15570 | -
myo-Inositol-1-phosphate synthase | Inositol 1-phosphate ⇌ D-glucose-6-phosphate | cytosol | - | BcellWH2_RS05105 | -
1D-myo-Inositol 4-phosphate phosphohydrolase | H2O + Inositol 4-phosphate → Phosphate + L-Inositol | cytosol | 3.1.3.25 | BcellWH2_RS15570 | -